One subsystem of Clostridium beijerinckii NCIMB 8052 (jmcamza/biotech-strains-gems), a genome-scale metabolic model of Clostridium beijerinckii NCIMB 8052: 13 reactions and 15 genes.
The model file names no subsystems; reactions are grouped by the subsystem or pathway that their identifiers have in BiGG, VMH, KEGG or MetaCyc, so a group may be only a fragment of its pathway.

1. Aspartate kinase, EC 2.7.2.4
   L-Aspartate + ATP ⇌ 4-Phospho-L-aspartate + ADP  (cytosol)
   Genes: dapG or KDJ94_RS22055

2. Aspartate-semialdehyde dehydrogenase, EC 1.2.1.11
   L-Aspartate 4-semialdehyde + Nicotinamide adenine dinucleotide phosphate + Phosphate ⇌ 4-Phospho-L-aspartate + H+ + Nicotinamide adenine dinucleotide phosphate - reduced  (cytosol)
   Genes: KDJ94_RS09545

3. Homoserine dehydrogenase (NADPH), EC 1.1.1.3
   L-Homoserine + Nicotinamide adenine dinucleotide phosphate ⇌ L-Aspartate 4-semialdehyde + H+ + Nicotinamide adenine dinucleotide phosphate - reduced  (cytosol)
   Genes: KDJ94_RS08265

4. Dihydrodipicolinate synthase
   L-Aspartate 4-semialdehyde + Pyruvate → 2,3-Dihydrodipicolinate + H+ + 2 H2O  (cytosol)
   Genes: dapA or dapA

5. Dihydrodipicolinate reductase (NADPH), EC 1.3.1.26
   2,3-Dihydrodipicolinate + H+ + Nicotinamide adenine dinucleotide phosphate - reduced → Nicotinamide adenine dinucleotide phosphate + 2,3,4,5-Tetrahydrodipicolinate  (cytosol)
   Genes: dapB or dapB

6. Tetrahydrodipicolinate succinylase, EC 2.3.1.117
   H2O + Succinyl-CoA + 2,3,4,5-Tetrahydrodipicolinate → Coenzyme A + N-Succinyl-2-L-amino-6-oxoheptanedioate  (cytosol)
   Genes: dapD

7. Succinyldiaminopimelate transaminase, EC 2.6.1.17
   2-Oxoglutarate + N-Succinyl-LL-2,6-diaminoheptanedioate ⇌ L-Glutamate + N-Succinyl-2-L-amino-6-oxoheptanedioate  (cytosol)
   Genes: KDJ94_RS23650

8. Homoserine kinase, EC 2.7.1.39
   ATP + L-Homoserine → ADP + H+ + O-Phospho-L-homoserine  (cytosol)
   Genes: thrB

9. Threonine synthase, EC 4.2.3.1
   H2O + O-Phospho-L-homoserine → Phosphate + L-Threonine  (cytosol)
   Genes: thrC

10. Succinyl-diaminopimelate desuccinylase, EC 3.5.1.18
   H2O + N-Succinyl-LL-2,6-diaminoheptanedioate → LL-2,6-Diaminoheptanedioate + Succinate  (cytosol)
   Genes: KDJ94_RS10460

11. Diaminopimelate epimerase, EC 5.1.1.7
   LL-2,6-Diaminoheptanedioate ⇌ Meso-2,6-Diaminoheptanedioate  (cytosol)
   Genes: dapF

12. Diaminopimelate decarboxylase, EC 4.1.1.20
   Meso-2,6-Diaminoheptanedioate + H+ → CO2 + L-Lysine  (cytosol)
   Genes: lysA

13. Lysine decarboxylase, EC 4.1.1.18
   H+ + L-Lysine → 1,5-Diaminopentane + CO2  (cytosol)
   Genes: KDJ94_RS21785 or KDJ94_RS23105

Genes: KDJ94_RS09545, dapG, KDJ94_RS22055, lysA, dapF, dapB, dapA, KDJ94_RS08265, thrB, KDJ94_RS21785, KDJ94_RS23105, KDJ94_RS10460, KDJ94_RS23650, dapD, thrC

Subsystem: Threonine and Lysine Metabolism